Cardiolipin Biosynthesis CL(22:5(7Z,10Z,13Z,16Z,19Z)/16:0/20:3(11Z,14Z,17Z)/20:3(11Z,14Z,17Z)) (SMP0313685)

Organism: Mus musculus
Category: Metabolite Pathway / Metabolic

Summary
Cardiolipin (CL) is an important component of the inner mitochondrial membrane where it constitutes about 20% of the total lipid composition. It is essential for the optimal function of numerous enzymes that are involved in mitochondrial energy metabolism (Wikipedia). Cardiolipin biosynthesis occurs mainly in the mitochondria, but there also exists an alternative synthesis route for CDP-diacylglycerol that takes place in the endoplasmic reticulum. This second route may supplement this pathway. All membrane-localized enzymes are coloured dark green in the image. First, dihydroxyacetone phosphate (or glycerone phosphate) from glycolysis is used by the cytosolic enzyme glycerol-3-phosphate dehydrogenase [NAD(+)] to synthesize sn-glycerol 3-phosphate. Second, the mitochondrial outer membrane enzyme glycerol-3-phosphate acyltransferase esterifies an acyl-group to the sn-1 position of sn-glycerol 3-phosphate to form 1-acyl-sn-glycerol 3-phosphate (lysophosphatidic acid or LPA). Third, the enzyme 1-acyl-sn-glycerol-3-phosphate acyltransferase converts LPA into phosphatidic acid (PA or 1,2-diacyl-sn-glycerol 3-phosphate) by esterifying an acyl-group to the sn-2 position of the glycerol backbone. PA is then transferred to the inner mitochondrial membrane to continue cardiolipin synthesis. Fourth, magnesium-dependent phosphatidate cytidylyltransferase catalyzes the conversion of PA into CDP-diacylglycerol. Fifth, CDP-diacylglycerol--glycerol-3-phosphate 3-phosphatidyltransferase synthesizes phosphatidylglycerophosphate (PGP). Sixth, phosphatidylglycerophosphatase and protein-tyrosine phosphatase dephosphorylates PGP to form phosphatidylglycerol (PG). Last, cardiolipin synthase catalyzes the synthesis of cardiolipin by transferring a phosphatidyl group from a second CDP-diacylglycerol to PG. It requires a divalent metal cation cofactor.

References
PMID 3027100, PMID 3755721, PMID 3015943, PMID 1721057, PMID 16682971, PMID 16141072